ecModel_batch (SysBioChalmers/EnzymeConstrained_humanModels): Miscellaneous (part 2 of 2)
Organism: Homo sapiens
234 reactions and 70 genes.

122. 3, 4-Dihydroxymandelaldehyde:NAD+ Oxidoreductase Tyrosine Metabolism (reversible) (No4) (r0752_REVNo4)
   5.2411e-06 prot_P47895 [extracellular] + pmet_r0752_REV [mitochondria] → H2O [mitochondria] + NAD+ [mitochondria] + 3,4-dihydroxymandelaldehyde [mitochondria]
   Genes: ALDH1A3

123. 3, 4-Dihydroxymandelaldehyde:NAD+ Oxidoreductase Tyrosine Metabolism (No2) (r0752No2)
   6.132e-06 prot_P30838 [extracellular] + pmet_r0752 [mitochondria] → 2 H+ [mitochondria] + NADH [mitochondria] + 3,4-dihydroxymandelate [mitochondria]
   Genes: ALDH3A1

124. 3, 4-Dihydroxymandelaldehyde:NAD+ Oxidoreductase Tyrosine Metabolism (No3) (r0752No3)
   6.132e-06 prot_P48448 [extracellular] + pmet_r0752 [mitochondria] → 2 H+ [mitochondria] + NADH [mitochondria] + 3,4-dihydroxymandelate [mitochondria]
   Genes: ALDH3B2

125. 3, 4-Dihydroxymandelaldehyde:NAD+ Oxidoreductase Tyrosine Metabolism (No4) (r0752No4)
   6.132e-06 prot_P47895 [extracellular] + pmet_r0752 [mitochondria] → 2 H+ [mitochondria] + NADH [mitochondria] + 3,4-dihydroxymandelate [mitochondria]
   Genes: ALDH1A3

126. 3-Methoxy-4-Hydroxyphenylacetaldehyde:NAD+ Oxidoreductase Tyrosine Metabolism (arm) (arm_r0754)
   H2O + NAD+ + 3-methoxy-4-hydroxyphenylacetaldehyde → pmet_r0754  (mitochondria)
   Genes: ALDH3B1 or ALDH3A1 or ALDH3B2 or ALDH1A3

127. 3-Methoxy-4-Hydroxyphenylacetaldehyde:NAD+ Oxidoreductase Tyrosine Metabolism (No1) (r0754No1)
   6.132e-06 prot_P43353 [extracellular] + pmet_r0754 [mitochondria] → 2 H+ [mitochondria] + NADH [mitochondria] + homovanillate [mitochondria]
   Genes: ALDH3B1

128. 3-Methoxy-4-Hydroxyphenylacetaldehyde:NAD+ Oxidoreductase Tyrosine Metabolism (reversible) (arm) (arm_r0754_REV)
   2 H+ + NADH + homovanillate → pmet_r0754_REV  (mitochondria)
   Genes: ALDH3B1 or ALDH3A1 or ALDH3B2 or ALDH1A3

129. 3-Methoxy-4-Hydroxyphenylacetaldehyde:NAD+ Oxidoreductase Tyrosine Metabolism (reversible) (No1) (r0754_REVNo1)
   5.2411e-06 prot_P43353 [extracellular] + pmet_r0754_REV [mitochondria] → H2O [mitochondria] + NAD+ [mitochondria] + 3-methoxy-4-hydroxyphenylacetaldehyde [mitochondria]
   Genes: ALDH3B1

130. 3-Methoxy-4-Hydroxyphenylacetaldehyde:NADP+ Oxidoreductase Tyrosine Metabolism (arm) (arm_r0755)
   H2O + NADP+ + 3-methoxy-4-hydroxyphenylacetaldehyde → pmet_r0755  (mitochondria)
   Genes: ALDH3B1 or ALDH3A1 or ALDH3B2 or ALDH1A3

131. 3-Methoxy-4-Hydroxyphenylacetaldehyde:NADP+ Oxidoreductase Tyrosine Metabolism (No1) (r0755No1)
   7.1592e-06 prot_P43353 [extracellular] + pmet_r0755 [mitochondria] → 2 H+ [mitochondria] + NADPH [mitochondria] + homovanillate [mitochondria]
   Genes: ALDH3B1

132. 3-Methoxy-4-Hydroxyphenylacetaldehyde:NADP+ Oxidoreductase Tyrosine Metabolism (No2) (r0755No2)
   7.1592e-06 prot_P30838 [extracellular] + pmet_r0755 [mitochondria] → 2 H+ [mitochondria] + NADPH [mitochondria] + homovanillate [mitochondria]
   Genes: ALDH3A1

133. 3-Methoxy-4-Hydroxyphenylacetaldehyde:NADP+ Oxidoreductase Tyrosine Metabolism (No3) (r0755No3)
   7.1592e-06 prot_P48448 [extracellular] + pmet_r0755 [mitochondria] → 2 H+ [mitochondria] + NADPH [mitochondria] + homovanillate [mitochondria]
   Genes: ALDH3B2

134. 3-Methoxy-4-Hydroxyphenylacetaldehyde:NADP+ Oxidoreductase Tyrosine Metabolism (No4) (r0755No4)
   7.1592e-06 prot_P47895 [extracellular] + pmet_r0755 [mitochondria] → 2 H+ [mitochondria] + NADPH [mitochondria] + homovanillate [mitochondria]
   Genes: ALDH1A3

135. 3-Methoxy-4-Hydroxyphenylacetaldehyde:NAD+ Oxidoreductase Tyrosine Metabolism (reversible) (No2) (r0754_REVNo2)
   5.2411e-06 prot_P30838 [extracellular] + pmet_r0754_REV [mitochondria] → H2O [mitochondria] + NAD+ [mitochondria] + 3-methoxy-4-hydroxyphenylacetaldehyde [mitochondria]
   Genes: ALDH3A1

136. 3-Methoxy-4-Hydroxyphenylacetaldehyde:NAD+ Oxidoreductase Tyrosine Metabolism (reversible) (No3) (r0754_REVNo3)
   5.2411e-06 prot_P48448 [extracellular] + pmet_r0754_REV [mitochondria] → H2O [mitochondria] + NAD+ [mitochondria] + 3-methoxy-4-hydroxyphenylacetaldehyde [mitochondria]
   Genes: ALDH3B2

137. 3-Methoxy-4-Hydroxyphenylacetaldehyde:NAD+ Oxidoreductase Tyrosine Metabolism (reversible) (No4) (r0754_REVNo4)
   5.2411e-06 prot_P47895 [extracellular] + pmet_r0754_REV [mitochondria] → H2O [mitochondria] + NAD+ [mitochondria] + 3-methoxy-4-hydroxyphenylacetaldehyde [mitochondria]
   Genes: ALDH1A3

138. 3-Methoxy-4-Hydroxyphenylacetaldehyde:NAD+ Oxidoreductase Tyrosine Metabolism (No2) (r0754No2)
   6.132e-06 prot_P30838 [extracellular] + pmet_r0754 [mitochondria] → 2 H+ [mitochondria] + NADH [mitochondria] + homovanillate [mitochondria]
   Genes: ALDH3A1

139. 3-Methoxy-4-Hydroxyphenylacetaldehyde:NAD+ Oxidoreductase Tyrosine Metabolism (No3) (r0754No3)
   6.132e-06 prot_P48448 [extracellular] + pmet_r0754 [mitochondria] → 2 H+ [mitochondria] + NADH [mitochondria] + homovanillate [mitochondria]
   Genes: ALDH3B2

140. 3-Methoxy-4-Hydroxyphenylacetaldehyde:NAD+ Oxidoreductase Tyrosine Metabolism (No4) (r0754No4)
   6.132e-06 prot_P47895 [extracellular] + pmet_r0754 [mitochondria] → 2 H+ [mitochondria] + NADH [mitochondria] + homovanillate [mitochondria]
   Genes: ALDH1A3

141. 3-Methoxy-4-Hydroxyphenylglycolaldehyde:NAD+ Oxidoreductase Tyrosine Metabolism (arm) (arm_r0756)
   H2O + NAD+ + 3-methoxy-4-hydroxyphenylglycolaldehyde → pmet_r0756  (mitochondria)
   Genes: ALDH3B1 or ALDH3A1 or ALDH3B2 or ALDH1A3

142. 3-Methoxy-4-Hydroxyphenylglycolaldehyde:NAD+ Oxidoreductase Tyrosine Metabolism (No1) (r0756No1)
   6.132e-06 prot_P43353 [extracellular] + pmet_r0756 [mitochondria] → 2 H+ [mitochondria] + NADH [mitochondria] + vanillylmandelate [mitochondria]
   Genes: ALDH3B1

143. 3-Methoxy-4-Hydroxyphenylglycolaldehyde:NAD+ Oxidoreductase Tyrosine Metabolism (reversible) (arm) (arm_r0756_REV)
   2 H+ + NADH + vanillylmandelate → pmet_r0756_REV  (mitochondria)
   Genes: ALDH3B1 or ALDH3A1 or ALDH3B2 or ALDH1A3

144. 3-Methoxy-4-Hydroxyphenylglycolaldehyde:NAD+ Oxidoreductase Tyrosine Metabolism (reversible) (No1) (r0756_REVNo1)
   5.2411e-06 prot_P43353 [extracellular] + pmet_r0756_REV [mitochondria] → H2O [mitochondria] + NAD+ [mitochondria] + 3-methoxy-4-hydroxyphenylglycolaldehyde [mitochondria]
   Genes: ALDH3B1

145. 3-Methoxy-4-Hydroxyphenylglycolaldehyde:NADP+ Oxidoreductase Tyrosine Metabolism (arm) (arm_r0757)
   H2O + NADP+ + 3-methoxy-4-hydroxyphenylglycolaldehyde → pmet_r0757  (mitochondria)
   Genes: ALDH3B1 or ALDH3A1 or ALDH3B2 or ALDH1A3

146. 3-Methoxy-4-Hydroxyphenylglycolaldehyde:NADP+ Oxidoreductase Tyrosine Metabolism (No1) (r0757No1)
   7.1592e-06 prot_P43353 [extracellular] + pmet_r0757 [mitochondria] → 2 H+ [mitochondria] + NADPH [mitochondria] + vanillylmandelate [mitochondria]
   Genes: ALDH3B1

147. 3-Methoxy-4-Hydroxyphenylglycolaldehyde:NADP+ Oxidoreductase Tyrosine Metabolism (No2) (r0757No2)
   7.1592e-06 prot_P30838 [extracellular] + pmet_r0757 [mitochondria] → 2 H+ [mitochondria] + NADPH [mitochondria] + vanillylmandelate [mitochondria]
   Genes: ALDH3A1

148. 3-Methoxy-4-Hydroxyphenylglycolaldehyde:NADP+ Oxidoreductase Tyrosine Metabolism (No3) (r0757No3)
   7.1592e-06 prot_P48448 [extracellular] + pmet_r0757 [mitochondria] → 2 H+ [mitochondria] + NADPH [mitochondria] + vanillylmandelate [mitochondria]
   Genes: ALDH3B2

149. 3-Methoxy-4-Hydroxyphenylglycolaldehyde:NADP+ Oxidoreductase Tyrosine Metabolism (No4) (r0757No4)
   7.1592e-06 prot_P47895 [extracellular] + pmet_r0757 [mitochondria] → 2 H+ [mitochondria] + NADPH [mitochondria] + vanillylmandelate [mitochondria]
   Genes: ALDH1A3

150. 3-Methoxy-4-Hydroxyphenylglycolaldehyde:NAD+ Oxidoreductase Tyrosine Metabolism (reversible) (No2) (r0756_REVNo2)
   5.2411e-06 prot_P30838 [extracellular] + pmet_r0756_REV [mitochondria] → H2O [mitochondria] + NAD+ [mitochondria] + 3-methoxy-4-hydroxyphenylglycolaldehyde [mitochondria]
   Genes: ALDH3A1

151. 3-Methoxy-4-Hydroxyphenylglycolaldehyde:NAD+ Oxidoreductase Tyrosine Metabolism (reversible) (No3) (r0756_REVNo3)
   5.2411e-06 prot_P48448 [extracellular] + pmet_r0756_REV [mitochondria] → H2O [mitochondria] + NAD+ [mitochondria] + 3-methoxy-4-hydroxyphenylglycolaldehyde [mitochondria]
   Genes: ALDH3B2

152. 3-Methoxy-4-Hydroxyphenylglycolaldehyde:NAD+ Oxidoreductase Tyrosine Metabolism (reversible) (No4) (r0756_REVNo4)
   5.2411e-06 prot_P47895 [extracellular] + pmet_r0756_REV [mitochondria] → H2O [mitochondria] + NAD+ [mitochondria] + 3-methoxy-4-hydroxyphenylglycolaldehyde [mitochondria]
   Genes: ALDH1A3

153. 3-Methoxy-4-Hydroxyphenylglycolaldehyde:NAD+ Oxidoreductase Tyrosine Metabolism (No2) (r0756No2)
   6.132e-06 prot_P30838 [extracellular] + pmet_r0756 [mitochondria] → 2 H+ [mitochondria] + NADH [mitochondria] + vanillylmandelate [mitochondria]
   Genes: ALDH3A1

154. 3-Methoxy-4-Hydroxyphenylglycolaldehyde:NAD+ Oxidoreductase Tyrosine Metabolism (No3) (r0756No3)
   6.132e-06 prot_P48448 [extracellular] + pmet_r0756 [mitochondria] → 2 H+ [mitochondria] + NADH [mitochondria] + vanillylmandelate [mitochondria]
   Genes: ALDH3B2

155. 3-Methoxy-4-Hydroxyphenylglycolaldehyde:NAD+ Oxidoreductase Tyrosine Metabolism (No4) (r0756No4)
   6.132e-06 prot_P47895 [extracellular] + pmet_r0756 [mitochondria] → 2 H+ [mitochondria] + NADH [mitochondria] + vanillylmandelate [mitochondria]
   Genes: ALDH1A3

156. Uroporphyrinogen I Carboxy-Lyase (No1) (r0774No1)
   4 H+ + uroporphyrinogen I + 0.00087627 prot_P06132 → 4 CO2 + coproporphyrinogen I  (extracellular)
   Genes: UROD

157. Uroporphyrinogen I Carboxy-Lyase (reversible) (No1) (r0774_REVNo1)
   4 CO2 + coproporphyrinogen I + 0.00087627 prot_P06132 → 4 H+ + uroporphyrinogen I  (extracellular)
   Genes: UROD

158. Hydroxysteroid (17-Beta) Dehydrogenase 7 (No1) (r1135No1)
   3 H+ [endoplasmic reticulum] + NADP+ [endoplasmic reticulum] + 3-keto-4-methylzymosterol [endoplasmic reticulum] + 4.7893e-05 prot_P56937 [extracellular] → NADPH [endoplasmic reticulum] + 4alpha-methylzymosterol [endoplasmic reticulum]
   Genes: HSD17B7

159. Hydroxysteroid (17-Beta) Dehydrogenase 7 (reversible) (No1) (r1135_REVNo1)
   NADPH [endoplasmic reticulum] + 4alpha-methylzymosterol [endoplasmic reticulum] + 0.00038052 prot_P56937 [extracellular] → 3 H+ [endoplasmic reticulum] + NADP+ [endoplasmic reticulum] + 3-keto-4-methylzymosterol [endoplasmic reticulum]
   Genes: HSD17B7

160. 2-Deoxyuridine 5-Diphosphate:Oxidized-Thioredoxin 2-Oxidoreductase (arm) (arm_r1431)
   dADP + H2O + mitooxidized thioredoxin → pmet_r1431  (mitochondria)
   Genes: RRM2B or RRM1 or RRM2

161. 2-Deoxyuridine 5-Diphosphate:Oxidized-Thioredoxin 2-Oxidoreductase (No1) (r1431No1)
   0.00095785 prot_Q7LG56 [extracellular] + pmet_r1431 [mitochondria] → ADP [mitochondria] + thioredoxin [mitochondria]
   Genes: RRM2B

162. NADPH:Oxidized-Thioredoxin Oxidoreductase (arm) (arm_r1433)
   NADP+ + thioredoxin → pmet_r1433  (mitochondria)
   Genes: TXNRD2 or TXNRD1

163. NADPH:Oxidized-Thioredoxin Oxidoreductase (No1) (r1433No1)
   5.9647e-06 prot_Q9NNW7 [extracellular] + pmet_r1433 [mitochondria] → H+ [mitochondria] + mitooxidized thioredoxin [mitochondria] + NADPH [mitochondria]
   Genes: TXNRD2

164. 2-Deoxyuridine 5-Diphosphate:Oxidized-Thioredoxin 2-Oxidoreductase (arm) (arm_r1432)
   dGDP + H2O + mitooxidized thioredoxin → pmet_r1432  (mitochondria)
   Genes: RRM2B or RRM1 or RRM2

165. 2-Deoxyuridine 5-Diphosphate:Oxidized-Thioredoxin 2-Oxidoreductase (No1) (r1432No1)
   0.00095785 prot_Q7LG56 [extracellular] + pmet_r1432 [mitochondria] → GDP [mitochondria] + thioredoxin [mitochondria]
   Genes: RRM2B

166. 2-Deoxyuridine 5-Diphosphate:Oxidized-Thioredoxin 2-Oxidoreductase (No2) (r1432No2)
   0.00095785 prot_P23921 [extracellular] + pmet_r1432 [mitochondria] → GDP [mitochondria] + thioredoxin [mitochondria]
   Genes: RRM1

167. 2-Deoxyuridine 5-Diphosphate:Oxidized-Thioredoxin 2-Oxidoreductase (No3) (r1432No3)
   0.00095785 prot_P31350 [extracellular] + pmet_r1432 [mitochondria] → GDP [mitochondria] + thioredoxin [mitochondria]
   Genes: RRM2

168. NADPH:Oxidized-Thioredoxin Oxidoreductase (No2) (r1433No2)
   5.9647e-06 prot_Q16881 [extracellular] + pmet_r1433 [mitochondria] → H+ [mitochondria] + mitooxidized thioredoxin [mitochondria] + NADPH [mitochondria]
   Genes: TXNRD1

169. 2-Deoxyuridine 5-Diphosphate:Oxidized-Thioredoxin 2-Oxidoreductase (No2) (r1431No2)
   0.00095785 prot_P23921 [extracellular] + pmet_r1431 [mitochondria] → ADP [mitochondria] + thioredoxin [mitochondria]
   Genes: RRM1

170. 2-Deoxyuridine 5-Diphosphate:Oxidized-Thioredoxin 2-Oxidoreductase (No3) (r1431No3)
   0.00095785 prot_P31350 [extracellular] + pmet_r1431 [mitochondria] → ADP [mitochondria] + thioredoxin [mitochondria]
   Genes: RRM2

171. Dihydrolipoyl Dehydrogenase (No1) (RE0702ENo1)
   H+ + H2O2 + thiocyanate + 4.5314e-05 prot_P22079 → H2O + hypothiocyanite  (extracellular)
   Genes: LPO

172. Dihydrolipoyl Dehydrogenase (reversible) (No1) (RE0702E_REVNo1)
   H2O + hypothiocyanite + 2.0425e-05 prot_P22079 → H+ + H2O2 + thiocyanate  (extracellular)
   Genes: LPO

173. RE0936E (No1) (RE0936ENo1)
   H2O + beta-casomorphin + 4.0611e-08 prot_Q9BYF1 → isoleucine + beta-casomorphin (1-6)  (extracellular)
   Genes: ACE2

174. RE0936E (reversible) (No1) (RE0936E_REVNo1)
   isoleucine + beta-casomorphin (1-6) + 4.0611e-08 prot_Q9BYF1 → H2O + beta-casomorphin  (extracellular)
   Genes: ACE2

175. RE0937E (reversible) (No1) (RE0937E_REVNo1)
   isoleucine + neocasomorphin (1-5) + 4.0611e-08 prot_Q9BYF1 → H2O + neocasomorphin  (extracellular)
   Genes: ACE2

176. RE0937E (No1) (RE0937ENo1)
   H2O + neocasomorphin + 4.0611e-08 prot_Q9BYF1 → isoleucine + neocasomorphin (1-5)  (extracellular)
   Genes: ACE2

177. RE0938E (No1) (RE0938ENo1)
   H2O + apelin-13 + 4.0611e-08 prot_Q9BYF1 → phenylalanine + apelin-(1-12)  (extracellular)
   Genes: ACE2

178. RE0938E (reversible) (No1) (RE0938E_REVNo1)
   phenylalanine + apelin-(1-12) + 4.0611e-08 prot_Q9BYF1 → H2O + apelin-13  (extracellular)
   Genes: ACE2

179. Chymase (reversible) (No1) (RE2269E_REVNo1)
   leucine + phenylalanine + kinetensin 1-7 + 5.787e-07 prot_P23946 → 2 H2O + kinetensin  (extracellular)
   Genes: CMA1

180. Chymase (No1) (RE2269ENo1)
   2 H2O + kinetensin + 5.787e-07 prot_P23946 → leucine + phenylalanine + kinetensin 1-7  (extracellular)
   Genes: CMA1

181. Carboxypeptidase A (reversible) (arm) (arm_RE2270E_REV)
   leucine + kinetensin 1-8 → pmet_RE2270E_REV  (extracellular)
   Genes: CPA1 or CPA2 or CPA5 or CPA6

182. Carboxypeptidase A (reversible) (No1) (RE2270E_REVNo1)
   3.6216e-07 prot_P15085 + pmet_RE2270E_REV → H2O + kinetensin  (extracellular)
   Genes: CPA1

183. Carboxypeptidase A (arm) (arm_RE2270E)
   H2O + kinetensin → pmet_RE2270E  (extracellular)
   Genes: CPA1 or CPA2 or CPA5 or CPA6

184. Carboxypeptidase A (No1) (RE2270ENo1)
   pmet_RE2270E + 3.6216e-07 prot_P15085 → leucine + kinetensin 1-8  (extracellular)
   Genes: CPA1

185. Carboxypeptidase A (reversible) (arm) (arm_RE2273E_REV)
   leucine + neuromedin N(1-4) → pmet_RE2273E_REV  (extracellular)
   Genes: CPA1 or CPA2 or CPA5 or CPA6

186. Carboxypeptidase A (reversible) (No1) (RE2273E_REVNo1)
   3.6216e-07 prot_P15085 + pmet_RE2273E_REV → H2O + neuromedin N  (extracellular)
   Genes: CPA1

187. Carboxypeptidase A (arm) (arm_RE2273E)
   H2O + neuromedin N → pmet_RE2273E  (extracellular)
   Genes: CPA1 or CPA2 or CPA5 or CPA6

188. Carboxypeptidase A (No1) (RE2273ENo1)
   3.6216e-07 prot_P15085 + pmet_RE2273E → leucine + neuromedin N(1-4)  (extracellular)
   Genes: CPA1

189. Carboxypeptidase A (No2) (RE2273ENo2)
   3.0762e-06 prot_P48052 + pmet_RE2273E → leucine + neuromedin N(1-4)  (extracellular)
   Genes: CPA2

190. Carboxypeptidase A (No3) (RE2273ENo3)
   4.0611e-08 prot_Q8WXQ8 + pmet_RE2273E → leucine + neuromedin N(1-4)  (extracellular)
   Genes: CPA5

191. Carboxypeptidase A (No4) (RE2273ENo4)
   4.0611e-08 prot_Q8N4T0 + pmet_RE2273E → leucine + neuromedin N(1-4)  (extracellular)
   Genes: CPA6

192. Carboxypeptidase A (reversible) (No2) (RE2273E_REVNo2)
   3.0762e-06 prot_P48052 + pmet_RE2273E_REV → H2O + neuromedin N  (extracellular)
   Genes: CPA2

193. Carboxypeptidase A (reversible) (No3) (RE2273E_REVNo3)
   4.0611e-08 prot_Q8WXQ8 + pmet_RE2273E_REV → H2O + neuromedin N  (extracellular)
   Genes: CPA5

194. Carboxypeptidase A (reversible) (No4) (RE2273E_REVNo4)
   4.0611e-08 prot_Q8N4T0 + pmet_RE2273E_REV → H2O + neuromedin N  (extracellular)
   Genes: CPA6

195. Carboxypeptidase A (No2) (RE2270ENo2)
   pmet_RE2270E + 3.0762e-06 prot_P48052 → leucine + kinetensin 1-8  (extracellular)
   Genes: CPA2

196. Carboxypeptidase A (No3) (RE2270ENo3)
   pmet_RE2270E + 4.0611e-08 prot_Q8WXQ8 → leucine + kinetensin 1-8  (extracellular)
   Genes: CPA5

197. Carboxypeptidase A (No4) (RE2270ENo4)
   pmet_RE2270E + 4.0611e-08 prot_Q8N4T0 → leucine + kinetensin 1-8  (extracellular)
   Genes: CPA6

198. Carboxypeptidase A (reversible) (No2) (RE2270E_REVNo2)
   3.0762e-06 prot_P48052 + pmet_RE2270E_REV → H2O + kinetensin  (extracellular)
   Genes: CPA2

199. Carboxypeptidase A (reversible) (No3) (RE2270E_REVNo3)
   4.0611e-08 prot_Q8WXQ8 + pmet_RE2270E_REV → H2O + kinetensin  (extracellular)
   Genes: CPA5

200. Carboxypeptidase A (reversible) (No4) (RE2270E_REVNo4)
   4.0611e-08 prot_Q8N4T0 + pmet_RE2270E_REV → H2O + kinetensin  (extracellular)
   Genes: CPA6

201. 2',3'-Cyclic-Nucleotide 3'-Phosphodiesterase (No1) (RE1860ENo1)
   H2O + 2,3-cyclic-UMP + 8.3333e-08 prot_P09543 → H+ + 3-UMP  (extracellular)
   Genes: CNP

202. 2',3'-Cyclic-Nucleotide 3'-Phosphodiesterase (reversible) (No1) (RE1860E_REVNo1)
   H+ + 3-UMP + 8.3333e-08 prot_P09543 → H2O + 2,3-cyclic-UMP  (extracellular)
   Genes: CNP

203. Peptidyl-Dipeptidase A (arm) (arm_RE2445E)
   H2O + N-acetyl-seryl-aspartyl-lysyl-proline → pmet_RE2445E  (extracellular)
   Genes: ACE2 or ACE

204. Peptidyl-Dipeptidase A (No1) (RE2445ENo1)
   4.0611e-08 prot_Q9BYF1 + pmet_RE2445E → N-acetyl-seryl-aspartate + lysyl-proline  (extracellular)
   Genes: ACE2

205. Peptidyl-Dipeptidase A (reversible) (arm) (arm_RE2445E_REV)
   N-acetyl-seryl-aspartate + lysyl-proline → pmet_RE2445E_REV  (extracellular)
   Genes: ACE2 or ACE

206. Peptidyl-Dipeptidase A (reversible) (No1) (RE2445E_REVNo1)
   4.0611e-08 prot_Q9BYF1 + pmet_RE2445E_REV → H2O + N-acetyl-seryl-aspartyl-lysyl-proline  (extracellular)
   Genes: ACE2

207. Peptidyl-Dipeptidase A (reversible) (No2) (RE2445E_REVNo2)
   4.6764e-07 prot_P12821 + pmet_RE2445E_REV → H2O + N-acetyl-seryl-aspartyl-lysyl-proline  (extracellular)
   Genes: ACE

208. Peptidyl-Dipeptidase A (No2) (RE2445ENo2)
   pmet_RE2445E + 4.6764e-07 prot_P12821 → N-acetyl-seryl-aspartate + lysyl-proline  (extracellular)
   Genes: ACE

209. Peroxidase (No1) (RE2513ENo1)
   chloride + H+ + H2O2 + 4.5314e-05 prot_P22079 → H2O + hypochlorite  (extracellular)
   Genes: LPO

210. Peroxidase (No1) (RE2514ENo1)
   H+ + nitrite + hypochlorite + 2.0425e-05 prot_P22079 → H2O + nitryl-chloride  (extracellular)
   Genes: LPO

211. Peroxidase (reversible) (No1) (RE2514E_REVNo1)
   H2O + nitryl-chloride + 2.0425e-05 prot_P22079 → H+ + nitrite + hypochlorite  (extracellular)
   Genes: LPO

212. Peroxidase (reversible) (No1) (RE2513E_REVNo1)
   H2O + hypochlorite + 2.0425e-05 prot_P22079 → chloride + H+ + H2O2  (extracellular)
   Genes: LPO

213. Beta-Glucuronidase (No1) (RE2541ENo1)
   H2O + gamma-CEHC-glucuronide + 1.0064e-06 prot_Q9UEF7 → H+ + glucuronate + gamma-carboxyethyl-hydroxychroman  (extracellular)
   Genes: KL

214. Beta-Glucuronidase (reversible) (No1) (RE2541E_REVNo1)
   H+ + glucuronate + gamma-carboxyethyl-hydroxychroman + 1.0064e-06 prot_Q9UEF7 → H2O + gamma-CEHC-glucuronide  (extracellular)
   Genes: KL

215. Beta-Glucuronidase (reversible) (No1) (RE3381E_REVNo1)
   H+ + glucuronate + 3-carboxy-alpha-chromanol + 1.0064e-06 prot_Q9UEF7 → H2O + alpha-CEHC-glucuronide  (extracellular)
   Genes: KL

216. Beta-Glucuronidase (No1) (RE3381ENo1)
   H2O + alpha-CEHC-glucuronide + 1.0064e-06 prot_Q9UEF7 → H+ + glucuronate + 3-carboxy-alpha-chromanol  (extracellular)
   Genes: KL

Boundary reactions, extracellular, leaves the system: 5-S-glutathionyl-L-dopa; 5-S-Cysteinylglycine Dopa; Galactosyl Glucosyl Ceramide; GA1; Ganglioside Gm1; N-Acetyl-Beta-D-Galactosaminyl-(1->4)-[Alpha-N-Acetylneuraminosyl-(2->3)]-Beta-D-Galactosyl-Beta-D-Glucosyl-(1<->1)-Ceramide Anion; GM1b; GD1b; GT1b.

Boundary reactions, extracellular, enters the system: 5-S-glutathionyl-L-dopa; 5-S-Cysteinylglycine Dopa; Galactosyl Glucosyl Ceramide; GA1; Ganglioside Gm1; N-Acetyl-Beta-D-Galactosaminyl-(1->4)-[Alpha-N-Acetylneuraminosyl-(2->3)]-Beta-D-Galactosyl-Beta-D-Glucosyl-(1<->1)-Ceramide Anion; GM1b; GD1b; GT1b.